One subsystem of KBase model GCF_000012665.1, a genome-scale metabolic model of Oleidesulfovibrio alaskensis G20: 19 reactions and 21 genes.
The model file names no subsystems; reactions are grouped by the subsystem or pathway that their identifiers have in BiGG, VMH, KEGG or MetaCyc, so a group may be only a fragment of its pathway.

1. ATP:shikimate 3-phosphotransferase, EC 2.7.1.71
   ATP + Shikimate <=> ADP + H+ + 3-phosphoshikimate  (cytosol)
   Genes: DDE_RS12570 and DDE_RS12025

2. Phosphoenolpyruvate:3-phosphoshikimate 5-O-(1-carboxyvinyl)-transferase, EC 2.5.1.19
   Phosphoenolpyruvate + 3-phosphoshikimate <=> Phosphate + 5-O--1-Carboxyvinyl-3-phosphoshikimate  (cytosol)
   Genes: DDE_RS15995

3. 5-O-(1-Carboxyvinyl)-3-phosphoshikimate phosphate-lyase (chorismate-forming), EC 4.2.3.5
   5-O--1-Carboxyvinyl-3-phosphoshikimate => Phosphate + Chorismate  (cytosol)
   Genes: DDE_RS12560

4. Chorismate pyruvate-lyase (amino-accepting), EC 4.1.3.27
   L-Glutamine + Chorismate => Pyruvate + L-Glutamate + H+ + Anthranilate  (cytosol)
   Genes: DDE_RS15985 and DDE_RS15980

5. N-(5-Phospho-D-ribosyl)anthranilate:pyrophosphate phosphoribosyl-transferase, EC 2.4.2.18
   Anthranilate + PRPP => PPi + H+ + N-5-phosphoribosyl-anthranilate  (cytosol)
   Genes: DDE_RS15975

6. N-(5-Phospho-beta-D-ribosyl)anthranilate ketol-isomerase, EC 5.3.1.24
   N-5-phosphoribosyl-anthranilate <=> 1-(2-carboxyphenylamino)-1-deoxyribulose 5-phosphate  (cytosol)
   Genes: DDE_RS04785 and DDE_RS15965

7. 1-(2-Carboxyphenylamino)-1-deoxy-D-ribulose-5-phosphate carboxy-lyase(cyclizing), EC 4.1.1.48
   H+ + 1-(2-carboxyphenylamino)-1-deoxyribulose 5-phosphate => H2O + CO2 + Indoleglycerol phosphate  (cytosol)
   Genes: DDE_RS15970

8. (1S,2R)-1-C-(indol-3-yl)glycerol 3-phosphate D-glyceraldehyde-3-phosphate-lyase, EC 4.1.2.8, 4.2.1.20
   Indoleglycerol phosphate <=> Glyceraldehyde3-phosphate + indol  (cytosol)
   Genes: DDE_RS15955 and DDE_RS15960

9. L-serine hydro-lyase (adding indole; L-tryptophan-forming), EC 4.2.1.122, 4.2.1.20
   L-Serine + indol => H2O + L-Tryptophan  (cytosol)
   Genes: DDE_RS15955 and DDE_RS15960

10. chorismate pyruvate-lyase (amino-accepting; anthranilate-forming), EC 4.1.3.27
   NH3 + Chorismate => H2O + Pyruvate + H+ + Anthranilate  (cytosol)
   Genes: DDE_RS15985 and DDE_RS15980

11. Chorismate pyruvatemutase, EC 5.4.99.5
   Chorismate => Prephenate  (cytosol)

12. Prephenate:NAD+ oxidoreductase(decarboxylating), EC 1.3.1.12
   NAD + Prephenate => NADH + CO2 + p-hydroxyphenylpyruvate  (cytosol)
   Genes: DDE_RS15990

13. Prephenate:NADP+ oxidoreductase(decarboxylating), EC 1.3.1.13
   NADP + Prephenate => NADPH + CO2 + p-hydroxyphenylpyruvate  (cytosol)
   Genes: DDE_RS15990

14. prephenate hydro-lyase (decarboxylating; phenylpyruvate-forming), EC 4.2.1.51, 4.2.1.91
   H+ + Prephenate => H2O + CO2 + Phenylpyruvate  (cytosol)
   Genes: DDE_RS16000 or DDE_RS14105

15. L-arogenate:2-oxoglutarate aminotransferase, EC 2.6.1.57, 2.6.1.78
   Oxaloacetate + Pretyrosine <=> L-Aspartate + Prephenate  (cytosol)
   Genes: (DDE_RS16490 and DDE_RS05000) or DDE_RS06560

16. Shikimate:NADP+ 3-oxidoreductase, EC 1.1.1.25, 1.1.1.282
   NADP + Shikimate <=> NADPH + H+ + 3-Dehydroshikimate  (cytosol)
   Genes: DDE_RS16345

17. Phosphoenolpyruvate:D-erythrose-4-phosphate C-(1-carboxyvinyl)transferase (phosphate hydrolysing, 2-carboxy-2-oxoethyl-forming), EC 2.5.1.54, 4.1.2.15
   H2O + Phosphoenolpyruvate + D-Erythrose4-phosphate => Phosphate + DAHP  (cytosol)

18. 2-Dehydro-3-deoxy-D-arabino-heptonate 7-phosphate phosphate-lyase (cyclyzing), EC 4.2.3.4
   DAHP => Phosphate + 5-Dehydroquinate  (cytosol)
   Genes: DDE_RS16005

19. 3-Dehydroquinate hydro-lyase, EC 4.2.1.10
   5-Dehydroquinate => H2O + 3-Dehydroshikimate  (cytosol)
   Genes: DDE_RS08965

Subsystem: Phenylalanine, tyrosine and tryptophan biosynthesis